Glycolysis / Gluconeogenesis in an organism or community that the file does not name
Subsystem of Prevotella_SEED_model (itsamit/BovineGut), a genome-scale metabolic model of an organism or community that the file does not name. It holds 17 reactions and 20 genes.
The model file names no subsystems; reactions are grouped by the subsystem or pathway that their identifiers have in BiGG, VMH, KEGG or MetaCyc, so a group may be only a fragment of its pathway.

- ATP + Oxaloacetate → ADP + CO2 + Phosphoenolpyruvate in the cytosol_0. ATP oxaloacetate carboxy lyase transphosphorylatingphosphoenolpyruvate forming (EC 4.1.1.49), encoded by fig|6666666.670881.peg.2389.
- Oxaloacetate + ITP ⇌ Phosphoenolpyruvate + IDP + CO2 in the cytosol_0. ITP oxaloacetate carboxy lyase adding ITP phosphoenolpyruvate forming (EC 4.1.1.32), encoded by fig|6666666.670881.peg.2569.
- ATP + Pyruvate ⇌ ADP + Phosphoenolpyruvate + H+ in the cytosol_0. ATP pyruvate 2 O phosphotransferase (EC 2.7.1.40), encoded by fig|6666666.670881.peg.705.
- 2-Phospho-D-glycerate ⇌ H2O + Phosphoenolpyruvate in the cytosol_0. 2 phospho D glycerate hydro lyase phosphoenolpyruvate forming (EC 4.2.1.11), encoded by fig|6666666.670881.peg.1163 or fig|6666666.670881.peg.1773.
- NAD + Phosphate + Glyceraldehyde3-phosphate ⇌ NADH + H+ + 1,3-Bisphospho-D-glycerate in the cytosol_0. D-Glyceraldehyde-3-phosphate:NAD+ oxidoreductase(phosphorylating) (EC 1.2.1.12, 1.2.1.59), encoded by fig|6666666.670881.peg.1764.
- ATP + 3-Phosphoglycerate ⇌ ADP + 1,3-Bisphospho-D-glycerate in the cytosol_0. ATP:3-phospho-D-glycerate 1-phosphotransferase (EC 2.7.2.3), encoded by fig|6666666.670881.peg.1723.
- H+ + 1,3-Bisphospho-D-glycerate ⇌ DPG in the cytosol_0. 3 phospho D glycerate 1 2 phosphomutase (EC 5.4.2.1, 5.4.2.4), encoded by fig|6666666.670881.peg.304 or fig|6666666.670881.peg.1026.
- Oxaloacetate + GTP → CO2 + GDP + Phosphoenolpyruvate in the cytosol_0. GTP oxaloacetate carboxy lyase adding GTPphosphoenolpyruvate forming (EC 4.1.1.32), encoded by fig|6666666.670881.peg.2569.
- Glyceraldehyde3-phosphate ⇌ Glycerone-phosphate in the cytosol_0. D glyceraldehyde 3 phosphate aldose ketose isomerase (EC 5.3.1.1), encoded by fig|6666666.670881.peg.1960.
- 2 H+ + 2 Glucose-1-phosphate → D-Glucose + alpha-D-glucose-1,6-biphosphate in the cytosol_0. D-Glucose-1-phosphate:D-glucose-1-phosphate 6-phosphotransferase (EC 2.7.1.41), encoded by fig|6666666.670881.peg.2365 or fig|6666666.670881.peg.910. Closed in the default model.
- D-Glucose ⇌ beta-D-Glucose in the cytosol_0. D glucose 1 epimerase (EC 5.1.3.3), encoded by fig|6666666.670881.peg.430 or fig|6666666.670881.peg.433.
- 2-Phospho-D-glycerate ⇌ 3-Phosphoglycerate in the cytosol_0. 2-Phospho-D-glycerate 2,3-phosphomutase (EC 5.4.2.1, 5.4.2.11, 5.4.2.12), encoded by fig|6666666.670881.peg.2464.
- Glucose-1-phosphate ⇌ D-glucose-6-phosphate in the cytosol_0. alpha-D-Glucose 1-phosphate 1,6-phosphomutase (EC 5.4.2.2, 5.4.2.5), encoded by fig|6666666.670881.peg.1133 or fig|6666666.670881.peg.1883.
- D-glucose-6-phosphate ⇌ beta-D-Glucose 6-phosphate in the cytosol_0. alpha-D-Glucose 6-phosphate ketol-isomerase (EC 5.1.3.15, 5.3.1.9), encoded by fig|6666666.670881.peg.1882.
- beta-D-Glucose 6-phosphate ⇌ D-fructose-6-phosphate in the cytosol_0. beta-D-Glucose 6-phosphate ketol-isomerase (EC 5.3.1.9), encoded by fig|6666666.670881.peg.1882.
- Pyruvate + TPP + H+ → CO2 + 2-Hydroxyethyl-ThPP in the cytosol_0. pyruvate thiamin diphosphate acetaldehydetransferase decarboxylating (EC 1.2.4.1, 2.2.1.6, 4.1.1.1), encoded by fig|6666666.670881.peg.1138 and fig|6666666.670881.peg.1137.
- 2-Hydroxyethyl-ThPP → Acetaldehyde + TPP in the cytosol_0. rxn00544 (EC 4.1.1.1), encoded by unknown gene.

Genes: fig|6666666.670881.peg.2389, fig|6666666.670881.peg.2569, fig|6666666.670881.peg.705, fig|6666666.670881.peg.1764, fig|6666666.670881.peg.1882, fig|6666666.670881.peg.1960, fig|6666666.670881.peg.2365, fig|6666666.670881.peg.910, fig|6666666.670881.peg.1723, fig|6666666.670881.peg.2464, fig|6666666.670881.peg.1138, fig|6666666.670881.peg.1137, fig|6666666.670881.peg.1163, fig|6666666.670881.peg.1773, fig|6666666.670881.peg.304, fig|6666666.670881.peg.1026, fig|6666666.670881.peg.1133, fig|6666666.670881.peg.1883, fig|6666666.670881.peg.430, fig|6666666.670881.peg.433